enhyadrae_protein (tomstoten/bionetwork_project): Vitamin B6 metabolism
Organism: an organism or community that the file does not name
3 reactions and 1 gene.
The model file names no subsystems; reactions are grouped by the subsystem or pathway that their identifiers have in BiGG, VMH, KEGG or MetaCyc, so a group may be only a fragment of its pathway.
Identifiers like rhj:HZY79_12550 are KEGG genes, often of other species, which seem to stand in for this genome's matching genes.

reaction | equation | compartment | EC | gene rule | PMID
NAD-dependent threonine 4-phosphate dehydrogenase | 4-(Phosphonooxy)-threonine + NAD ⇌ 2-Amino-3-oxo-4-phosphonooxybutyrate + NADH + H+ | cytosol | 1.1.1.262 | rhj:HZY79_12550 | -
rxn05116 | H+ + 2-Amino-3-oxo-4-phosphonooxybutyrate → CO2 + 3-Amino-2-oxopropyl phosphate | cytosol | - | rhj:HZY79_12550 | -
Atp:Pyridoxine 5'-Phosphotransferase | ATP + Pyridoxol ⇌ ADP + H+ + Pyridoxine phosphate | cytosol | 2.7.1.-, 2.7.1.35 | - | -